One subsystem of GCF_964249565.1 (pascalaldo/bigg_models_data), a genome-scale metabolic model of an organism or community that the file does not name: 9 reactions and 15 genes.
The model file names no subsystems; reactions are grouped by the subsystem or pathway that their identifiers have in BiGG, VMH, KEGG or MetaCyc, so a group may be only a fragment of its pathway.

- L-Alanine <-> D-Alanine in the cytosol. Alanine racemase (EC 5.1.1.1), encoded by CLOINNGCF_964249565_08080 or CLOINNGCF_964249565_13965 or CLOINNGCF_964249565_18925.
- 2-Oxoglutarate + L-Alanine <-> L-Glutamate + Pyruvate in the cytosol. L-alanine transaminase (EC 2.6.1.2), encoded by CLOINNGCF_964249565_11990 or CLOINNGCF_964249565_16690.
- 2-Oxoglutarate + L-Aspartate <-> L-Glutamate + Oxaloacetate in the cytosol. Aspartate transaminase (EC 2.6.1.1), encoded by CLOINNGCF_964249565_06435 or CLOINNGCF_964249565_14140.
- L-Alanine + Oxaloacetate <-> L-Aspartate + Pyruvate in the cytosol. E L-alanine-alpha-keto acid aminotransferase (EC 2.6.1.12), encoded by CLOINNGCF_964249565_09070.
- L-Aspartate + ATP + L-Glutamine + H2O -> AMP + L-Asparagine + L-Glutamate + H+ + Diphosphate in the cytosol. Asparagine synthase (glutamine-hydrolysing) (EC 6.3.5.4), encoded by CLOINNGCF_964249565_06070 or CLOINNGCF_964249565_06830 or CLOINNGCF_964249565_07565.
- L-Asparagine + H2O -> L-Aspartate + Ammonium in the cytosol. L-asparaginase (EC 3.5.1.1, 3.5.1.38, 3.5.5.4), encoded by CLOINNGCF_964249565_07565 or CLOINNGCF_964249565_19390.
- L-Aspartate + ATP + Ammonium -> AMP + L-Asparagine + H+ + Diphosphate in the cytosol. Asparagine synthetase (EC 6.3.1.1, 6.3.5.4), encoded by CLOINNGCF_964249565_11195.
- D-Aspartate <-> L-Aspartate in the cytosol. Aspartate racemase (EC 5.1.1.13), encoded by CLOINNGCF_964249565_05060.
- L-Aspartate -> Fumarate + Ammonium in the cytosol. L-aspartase (EC 4.3.1.1), encoded by CLOINNGCF_964249565_06775.

Genes: CLOINNGCF_964249565_08080, CLOINNGCF_964249565_13965, CLOINNGCF_964249565_18925, CLOINNGCF_964249565_11990, CLOINNGCF_964249565_16690, CLOINNGCF_964249565_07565, CLOINNGCF_964249565_19390, CLOINNGCF_964249565_06070, CLOINNGCF_964249565_06830, CLOINNGCF_964249565_11195, CLOINNGCF_964249565_05060, CLOINNGCF_964249565_06775, CLOINNGCF_964249565_06435, CLOINNGCF_964249565_14140, CLOINNGCF_964249565_09070

Subsystem: Alanine and Aspartate Metabolism